Organism: Saccharomyces cerevisiae S288C
Source: YMDB

Proteins
Probable 1-acyl-sn-glycerol-3-phosphate acyltransferase (SLC1, YDL052C, P33333); Glycerol-3-phosphate O-acyltransferase 1 (GPT1, YBL011W, P32784); Glycerol-3-phosphate O-acyltransferase 2 (GPT2, YKR067W, P36148); Lysophospholipid acyltransferase (ALE1, YOR175C, Q08548); CDP-diacylglycerol--glycerol-3-phosphate 3-phosphatidyltransferase (PGS1, YCL004W, P25578); Phosphatidate cytidylyltransferase (CDS1, YBR029C, P38221); Cardiolipin synthase (CRD1, YDL142C, Q07560); Lipase 5 (TGL5, YOR081C, Q12043); Lipase 4 (TGL4, YKR089C, P36165); Phosphatidylglycerophosphatase GEP4, mitochondrial (GEP4, YHR100C, P38812); Taz1p (N1NWI7); Cld1p (N1P9W4); Mitochondrial distribution and morphology protein 35 (MDM35, YKL053C-A, O60200); Mitochondrial distribution and morphology protein 10 (MDM10, YAL010C, P18409); Maintenance of mitochondrial morphology protein 1 (MMM1, YLL006W, P41800); Mitochondrial distribution and morphology protein 34 (MDM34, YGL219C, P53083); Phosphatidate cytidylyltransferase, mitochondrial (TAM41, YGR046W, P53230); Protein UPS1, mitochondrial (UPS1, YLR193C, Q05776); Lysophosphatidic acid:oleoyl-CoA acyltransferase 1 (LOA1, YPR139C, Q06508); Mitochondrial distribution and morphology protein 12 (MDM12, YOL009C, Q92328)

Metabolites
Coenzyme A; Glycerol 3-phosphate; Pyrophosphate; LPA(16:0/0:0); Cytidine triphosphate; Palmityl-CoA; Dihydroxyacetone phosphate; Cytidine monophosphate; NADPH; NADP; hexadec-2-enoyl-CoA; palmitoyl-CoA; hydron; water; phosphate; PA(16:0/16:1(9Z)); CL(15:1(11Z)/15:1(11Z)/16:0/20:1(11Z)); 1-MLCL(0:0/16:0/16:0/16:0); 2-MLCL(16:0/16:0/16:0/0:0); CDP-DG(15:1(11Z)/15:1(11Z)); CDP-DG(16:0/20:1(11Z)); PA(15:1(11Z)/15:1(11Z)); PGP(15:1(11Z)/15:1(11Z)); PG(15:1(11Z)/15:1(11Z)); Glycerone phosphate

Reactions of these enzymes among the pathway's metabolites
1. PA(15:1(11Z)/15:1(11Z)) + Hydrogen Ion + Cytidine triphosphate => Pyrophosphate + CDP-DG(15:1(11Z)/15:1(11Z)); enzyme: Phosphatidate cytidylyltransferase (CDS1), Phosphatidate cytidylyltransferase, mitochondrial (TAM41)
2. CDP-DG(15:1(11Z)/15:1(11Z)) + Glycerol 3-phosphate => PGP(15:1(11Z)/15:1(11Z)) + Hydrogen Ion + Cytidine monophosphate; enzyme: CDP-diacylglycerol--glycerol-3-phosphate 3-phosphatidyltransferase (PGS1)
3. PGP(15:1(11Z)/15:1(11Z)) + Water => Phosphate + PG(15:1(11Z)/15:1(11Z)); enzyme: Phosphatidylglycerophosphatase GEP4, mitochondrial (GEP4)
4. PG(15:1(11Z)/15:1(11Z)) + CDP-DG(16:0/20:1(11Z)) => Cytidine monophosphate + Hydrogen Ion + CL(15:1(11Z)/15:1(11Z)/16:0/20:1(11Z)); enzyme: Cardiolipin synthase (CRD1)
5. CL(15:1(11Z)/15:1(11Z)/16:0/20:1(11Z)) => 1-MLCL(0:0/16:0/16:0/16:0); enzyme: Cld1p (N1P9W4)
6. 2-MLCL(16:0/16:0/16:0/0:0) => CL(15:1(11Z)/15:1(11Z)/16:0/20:1(11Z)); enzyme: Taz1p (N1NWI7)

Pathway: Cardiolipin Biosynthesis CL(15:1(11Z)/15:1(11Z)/16:0/20:1(11Z)) (PW011831)